A KEGG organism pathway
Organism: Arthrobacter sp. Rue61a (Prokaryotes > Bacteria > Actinomycetota > Arthrobacter)
The steps and any description are KEGG's general ones. This genome's genes are matched to them by orthology.

Reaction sequence 1
1. L-Glutamate => N-Acetyl-L-glutamate. Acetyl-CoA + L-Glutamate <=> CoA + N-Acetyl-L-glutamate (R00259, EC 2.3.1.1). Catalysed by amino-acid N-acetyltransferase: ARUE_c01650; glutamate N-acetyltransferase / amino-acid N-acetyltransferase: argJ (ARUE_c15430); N-acetylglutamate synthase: ARUE_c24420.
2. N-Acetyl-L-glutamate => N-Acetyl-L-glutamate 5-phosphate. ATP + N-Acetyl-L-glutamate <=> ADP + N-Acetyl-L-glutamate 5-phosphate (R02649, EC 2.7.2.8). Catalysed by acetylglutamate kinase: argB (ARUE_c15440).
3. N-Acetyl-L-glutamate 5-phosphate => N-Acetyl-L-glutamate 5-semialdehyde. N-Acetyl-L-glutamate 5-semialdehyde + Orthophosphate + NADP+ <=> N-Acetyl-L-glutamate 5-phosphate + NADPH + H+ (R03443, EC 1.2.1.38). Catalysed by N-acetyl-gamma-glutamyl-phosphate reductase: argC (ARUE_c15420).
4. N-Acetyl-L-glutamate 5-semialdehyde => N-Acetylornithine. N-Acetylornithine + 2-Oxoglutarate <=> N-Acetyl-L-glutamate 5-semialdehyde + L-Glutamate (R02283, EC 2.6.1.11). Catalysed by acetylornithine/N-succinyldiaminopimelate aminotransferase: argD (ARUE_c15450).
5. N-Acetylornithine <=> L-Ornithine. N-Acetylornithine + L-Glutamate <=> L-Ornithine + N-Acetyl-L-glutamate (R02282, EC 2.3.1.35). Catalysed by glutamate N-acetyltransferase / amino-acid N-acetyltransferase: argJ.

Reaction sequence 2
1. Carbamoyl phosphate + L-Ornithine => L-Citrulline. Carbamoyl phosphate + L-Ornithine <=> Orthophosphate + L-Citrulline (R01398, EC 2.1.3.3). Catalysed by ornithine carbamoyltransferase: argF (ARUE_c15460).
2. L-Citrulline + L-Aspartate => N-(L-Arginino)succinate. ATP + L-Citrulline + L-Aspartate <=> AMP + Diphosphate + N-(L-Arginino)succinate (R01954, EC 6.3.4.5). Catalysed by argininosuccinate synthase: argG (ARUE_c15480).
3. N-(L-Arginino)succinate => L-Arginine + Fumarate. N-(L-Arginino)succinate <=> Fumarate + L-Arginine (R01086, EC 4.3.2.1). Catalysed by argininosuccinate lyase: argH (ARUE_c15490).

Reaction sequence 3 (genes listed for only part of it)
1. Ammonia => L-Glutamine. ATP + L-Glutamate + Ammonia <=> ADP + Orthophosphate + L-Glutamine (R00253, EC 6.3.1.2). Catalysed by glutamine synthetase: glnA1 (ARUE_c16420), glnA2 (ARUE_c16480).
2. L-Glutamine => Carbamoyl phosphate. 2 ATP + L-Glutamine + HCO3- + H2O <=> 2 ADP + Orthophosphate + L-Glutamate + Carbamoyl phosphate (R00575, EC 6.3.5.5). Catalysed by carbamoyl-phosphate synthase large subunit: carB (ARUE_c24200); carbamoyl-phosphate synthase small subunit: carA (ARUE_c24210).
3. Carbamoyl phosphate => L-Citrulline. Reaction R01398 (argF), as in step 1 of reaction sequence 2.
4. L-Citrulline => N-(L-Arginino)succinate. Reaction R01954 (argG), as in step 2 of reaction sequence 2.
5. N-(L-Arginino)succinate => L-Arginine. Reaction R01086 (argH), as in step 3 of reaction sequence 2.
6. L-Arginine => CO2 + Ammonia. Reaction R13308. No gene is listed for this step.

Further reactions
L-Glutamate <=> Ammonia. L-Glutamate + NAD+ + H2O <=> 2-Oxoglutarate + Ammonia + NADH + H+ (R00243, EC 1.4.1.2). Catalysed by glutamate dehydrogenase: gdhB1 (ARUE_c03750), gdhB2 (ARUE_c28390).
L-Glutamate <=> Ammonia. L-Glutamate + NADP+ + H2O <=> 2-Oxoglutarate + Ammonia + NADPH + H+ (R00248, EC 1.4.1.4). Catalysed by glutamate dehydrogenase (NADP+): gdh (ARUE_c34610).
L-Glutamine => Ammonia. L-Glutamine + H2O <=> L-Glutamate + Ammonia (R00256, EC 3.5.1.2, 6.3.5.5). Catalysed by glutaminase: glsA1 (ARUE_c03330), glsA2 (ARUE_c32270); carbamoyl-phosphate synthase large subunit: carB; carbamoyl-phosphate synthase small subunit: carA; phosphoribosylformylglycinamidine synthase subunit PurQ / glutaminase: purQ (ARUE_c05970).
Urea <=> Urea-1-carboxylate. ATP + Urea + HCO3- <=> ADP + Orthophosphate + Urea-1-carboxylate (R00774, EC 6.3.4.6). Catalysed by urea/guanidine carboxylase: ARUE_c01810.
Urea-1-carboxylate => CO2. Urea-1-carboxylate + H2O <=> 2 CO2 + 2 Ammonia (R00005, EC 3.5.1.54). Catalysed by allophanate hydrolase: ARUE_c01800.
Urea => Ammonia + HCO3-. Urea + 2 H2O <=> HCO3- + 2 Ammonia (R13420, EC 3.5.1.5). Catalysed by urease subunit alpha: ureC (ARUE_c02100); urease subunit beta: ureB (ARUE_c02090); urease subunit gamma: ureA (ARUE_c02080).
2-Oxoglutarate => L-Glutamate. L-Alanine + 2-Oxoglutarate <=> Pyruvate + L-Glutamate (R00258, EC 2.6.1.2). Catalysed by alanine-synthesizing transaminase: aspC3 (ARUE_c29670), aspC5 (ARUE_c37520).
2-Oxoglutarate => L-Glutamate. L-Aspartate + 2-Oxoglutarate <=> Oxaloacetate + L-Glutamate (R00355, EC 2.6.1.1). Catalysed by aspartate aminotransferase: aspC1 (ARUE_c14760), aspC4 (ARUE_c31180), ARUE_c40540.

Compounds on the reference map, across all species
CO2; Ammonia; L-Glutamate; 2-Oxoglutarate; L-Aspartate; L-Arginine; L-Glutamine; L-Ornithine; Urea; Fumarate; Carbamoyl phosphate; L-Citrulline; N-Acetylornithine; N-Acetyl-L-glutamate; Urea-1-carboxylate; N-Acetyl-L-glutamate 5-semialdehyde; N-(L-Arginino)succinate; N-Acetyl-L-glutamate 5-phosphate; N-Acetyl-L-citrulline; LysW-L-glutamate; LysW-L-glutamyl 5-phosphate; LysW-L-glutamate 5-semialdehyde; LysW-L-ornithine

The pathway described above: Arginine biosynthesis - Arthrobacter sp. Rue61a
KEGG pathway arr00220
Class: Metabolism > Amino acid metabolism

Modules complete in this genome
Ornithine biosynthesis, glutamate => ornithine (M00028)
Arginine biosynthesis, ornithine => arginine (M00844)

Related pathways
Citrate cycle (TCA cycle); Pyrimidine metabolism; Alanine, aspartate and glutamate metabolism; Arginine and proline metabolism; D-Amino acid metabolism; Nitrogen metabolism
